A KEGG organism pathway
Organism: Halobacterium salinarum NRC-34001 (Prokaryotes > Archaea > Methanobacteriota > Halobacterium)
Genes are placed on KEGG's reference pathway by orthology. The organism may not use every step.

Reactions:
Phosphatidylserine => Phosphatidylethanolamine. Phosphatidylserine <=> Phosphatidylethanolamine + CO2 (R02055, EC 4.1.1.65). Catalysed by phosphatidylserine decarboxylase: LJ422_09100.
sn-Glycero-3-phosphocholine => sn-Glycerol 3-phosphate + Choline. sn-Glycero-3-phosphocholine + H2O <=> Choline + sn-Glycerol 3-phosphate (R01030, EC 3.1.4.46). Catalysed by glycerophosphoryl diester phosphodiesterase: LJ422_07430.
Glycerone phosphate => sn-Glycerol 1-phosphate. sn-Glycerol 1-phosphate + NAD+ <=> Glycerone phosphate + NADH + H+ (R05679, EC 1.1.1.261). Catalysed by glycerol-1-phosphate dehydrogenase [NAD(P)+]: LJ422_01715.
sn-Glycerol 1-phosphate => 3-(O-Geranylgeranyl)-sn-glycerol 1-phosphate. Geranylgeranyl diphosphate + sn-Glycerol 1-phosphate <=> Diphosphate + 3-(O-Geranylgeranyl)-sn-glycerol 1-phosphate (R04158, EC 2.5.1.41). Catalysed by phosphoglycerol geranylgeranyltransferase: LJ422_01145, LJ422_07725.
3-(O-Geranylgeranyl)-sn-glycerol 1-phosphate => 2,3-Bis-(O-geranylgeranyl)-sn-glycerol 1-phosphate. Geranylgeranyl diphosphate + 3-(O-Geranylgeranyl)-sn-glycerol 1-phosphate <=> Diphosphate + 2,3-Bis-(O-geranylgeranyl)-sn-glycerol 1-phosphate (R04520, EC 2.5.1.42). Catalysed by geranylgeranylglycerol-phosphate geranylgeranyltransferase: LJ422_02555.
2,3-Bis-(O-geranylgeranyl)-sn-glycerol 1-phosphate => CDP-2,3-bis-(O-geranylgeranyl)-sn-glycerol. CTP + 2,3-Bis-(O-geranylgeranyl)-sn-glycerol 1-phosphate <=> Diphosphate + CDP-2,3-bis-(O-geranylgeranyl)-sn-glycerol (R08966, EC 2.7.7.67). Catalysed by CDP-2,3-bis-(O-geranylgeranyl)-sn-glycerol synthase: LJ422_08515.
CDP-2,3-bis-(O-geranylgeranyl)-sn-glycerol => 2,3-Bis-(O-geranylgeranyl)-sn-glycero-1-phospho-L-serine. CDP-2,3-bis-(O-geranylgeranyl)-sn-glycerol + L-Serine <=> CMP + 2,3-Bis-(O-geranylgeranyl)-sn-glycero-1-phospho-L-serine (R10255, EC 2.7.8.38). Catalysed by archaetidylserine synthase: LJ422_03225.
2,3-Bis-(O-geranylgeranyl)-sn-glycerol 1-phosphate => 2,3-Bis-(O-phytanyl)-sn-glycerol 1-phosphate. 2,3-Bis-(O-phytanyl)-sn-glycerol 1-phosphate + 8 NAD+ <=> 2,3-Bis-(O-geranylgeranyl)-sn-glycerol 1-phosphate + 8 NADH + 8 H+ (R10325, EC 1.3.1.101). Catalysed by digeranylgeranylglycerophospholipid reductase: LJ422_01955.
2,3-Bis-(O-geranylgeranyl)-sn-glycerol 1-phosphate => 2,3-Bis-(O-phytanyl)-sn-glycerol 1-phosphate. 2,3-Bis-(O-phytanyl)-sn-glycerol 1-phosphate + 8 NADP+ <=> 2,3-Bis-(O-geranylgeranyl)-sn-glycerol 1-phosphate + 8 NADPH + 8 H+ (R10326, EC 1.3.1.101). Catalysed by digeranylgeranylglycerophospholipid reductase: LJ422_01955.
2,3-Bis-(O-geranylgeranyl)-sn-glycerol 1-phosphate => 2,3-Bis-(O-phytanyl)-sn-glycerol 1-phosphate. 2,3-Bis-(O-phytanyl)-sn-glycerol 1-phosphate + Acceptor <=> 2,3-Bis-(O-geranylgeranyl)-sn-glycerol 1-phosphate + Reduced acceptor (R10331, EC 1.3.7.11). Catalysed by digeranylgeranylglycerophospholipid reductase: LJ422_01955.
Glycerone phosphate => sn-Glycerol 1-phosphate. sn-Glycerol 1-phosphate + NADP+ <=> Glycerone phosphate + NADPH + H+ (R05680, EC 1.1.1.261). Catalysed by glycerol-1-phosphate dehydrogenase [NAD(P)+]: LJ422_01715.
sn-Glycerol 3-phosphate <=> Glycerone phosphate. sn-Glycerol 3-phosphate + FAD <=> Glycerone phosphate + FADH2 (R00848, EC 1.1.5.3). Catalysed by glycerol-3-phosphate dehydrogenase: LJ422_04390, glpA (LJ422_07920); glycerol-3-phosphate dehydrogenase subunit B: glpB (LJ422_07925); glycerol-3-phosphate dehydrogenase subunit C: LJ422_07930.
sn-Glycero-3-phosphoethanolamine => Ethanolamine + sn-Glycerol 3-phosphate. sn-Glycero-3-phosphoethanolamine + H2O <=> Ethanolamine + sn-Glycerol 3-phosphate (R01470, EC 3.1.4.46). Catalysed by glycerophosphoryl diester phosphodiesterase: LJ422_07430.
CDP-diacylglycerol => Phosphatidylglycerophosphate. CDP-diacylglycerol + sn-Glycerol 3-phosphate <=> CMP + Phosphatidylglycerophosphate (R01801, EC 2.7.8.5). Catalysed by CDP-diacylglycerol---glycerol-3-phosphate 3-phosphatidyltransferase: LJ422_04185.

Name of this pathway: Glycerophospholipid metabolism - Halobacterium salinarum NRC-34001
KEGG pathway hanr00564
Class: Metabolism > Lipid metabolism
